Pathway: Fatty acid metabolism - Nonlabens marinus
KEGG pathway nmf01212
Organism: Nonlabens marinus (Prokaryotes > Bacteria > Bacteroidota > Nonlabens)
The steps and any description are KEGG's general ones. This genome's genes are matched to them by orthology.
Only part of this genome's gene assignments is listed here.
Class: Pathway map

## Fatty acid biosynthesis, elongation (module M00083, complete in this genome)
1) Acetyl-[acyl-carrier protein] + Malonyl-[acyl-carrier protein] => Acetoacetyl-[acp]. Acetyl-[acyl-carrier protein] + Malonyl-[acyl-carrier protein] <=> Acetoacetyl-[acp] + CO2 + Acyl-carrier protein (R04355, EC 2.3.1.179, 2.3.1.41). Catalysed by 3-oxoacyl-[acyl-carrier-protein] synthase I: NMS_2315; 3-oxoacyl-[acyl-carrier-protein] synthase II: NMS_0589.
2) Acetoacetyl-[acp] => (3R)-3-Hydroxybutanoyl-[acyl-carrier protein]. Reaction R04533.
3) (3R)-3-Hydroxybutanoyl-[acyl-carrier protein] => But-2-enoyl-[acyl-carrier protein]. (3R)-3-Hydroxybutanoyl-[acyl-carrier protein] <=> But-2-enoyl-[acyl-carrier protein] + H2O (R04428, EC 4.2.1.59). Catalysed by 3-hydroxyacyl-[acyl-carrier-protein] dehydratase: NMS_2314; UDP-3-O-[3-hydroxymyristoyl] N-acetylglucosamine deacetylase / 3-hydroxyacyl-[acyl-carrier-protein] dehydratase: NMS_2237.
4) But-2-enoyl-[acyl-carrier protein] => Butyryl-[acp]. Butyryl-[acp] + NAD+ <=> But-2-enoyl-[acyl-carrier protein] + NADH + H+ (R04429, EC 1.3.1.9). Catalysed by enoyl-[acyl-carrier protein] reductase I: NMS_1876; enoyl-[acyl-carrier protein] reductase II: NMS_0039. Alternatively: Butyryl-[acp] + NADP+ <=> But-2-enoyl-[acyl-carrier protein] + NADPH + H+ (R04430, EC 1.3.1.10). Catalysed by enoyl-[acyl-carrier protein] reductase I: NMS_1876.
5) Butyryl-[acp] + Malonyl-[acyl-carrier protein] => 3-Oxohexanoyl-[acp]. Butyryl-[acp] + Malonyl-[acyl-carrier protein] <=> 3-Oxohexanoyl-[acp] + CO2 + Acyl-carrier protein (R04952, EC 2.3.1.179, 2.3.1.41). Catalysed by 3-oxoacyl-[acyl-carrier-protein] synthase I: NMS_2315; 3-oxoacyl-[acyl-carrier-protein] synthase II: NMS_0589.
6) 3-Oxohexanoyl-[acp] => (3R)-3-Hydroxyhexanoyl-[acyl-carrier protein]. Reaction R04953.
7) (3R)-3-Hydroxyhexanoyl-[acyl-carrier protein] => trans-Hex-2-enoyl-[acp]. (3R)-3-Hydroxyhexanoyl-[acyl-carrier protein] <=> trans-Hex-2-enoyl-[acp] + H2O (R04954, EC 4.2.1.59). Catalysed by 3-hydroxyacyl-[acyl-carrier-protein] dehydratase: NMS_2314; UDP-3-O-[3-hydroxymyristoyl] N-acetylglucosamine deacetylase / 3-hydroxyacyl-[acyl-carrier-protein] dehydratase: NMS_2237.
8) trans-Hex-2-enoyl-[acp] => Hexanoyl-[acp]. Hexanoyl-[acp] + NAD+ <=> trans-Hex-2-enoyl-[acp] + NADH + H+ (R04955, EC 1.3.1.9). Catalysed by enoyl-[acyl-carrier protein] reductase I: NMS_1876; enoyl-[acyl-carrier protein] reductase II: NMS_0039. Alternatively: Hexanoyl-[acp] + NADP+ <=> trans-Hex-2-enoyl-[acp] + NADPH + H+ (R04956, EC 1.3.1.10). Catalysed by enoyl-[acyl-carrier protein] reductase I: NMS_1876.
9) Hexanoyl-[acp] + Malonyl-[acyl-carrier protein] => 3-Oxooctanoyl-[acp]. Hexanoyl-[acp] + Malonyl-[acyl-carrier protein] <=> 3-Oxooctanoyl-[acp] + CO2 + Acyl-carrier protein (R04957, EC 2.3.1.179, 2.3.1.41). Catalysed by 3-oxoacyl-[acyl-carrier-protein] synthase I: NMS_2315; 3-oxoacyl-[acyl-carrier-protein] synthase II: NMS_0589.
10) 3-Oxooctanoyl-[acp] => (3R)-3-Hydroxyoctanoyl-[acyl-carrier protein]. Reaction R04536.
11) (3R)-3-Hydroxyoctanoyl-[acyl-carrier protein] => trans-Oct-2-enoyl-[acp]. (3R)-3-Hydroxyoctanoyl-[acyl-carrier protein] <=> trans-Oct-2-enoyl-[acp] + H2O (R04537, EC 4.2.1.59). Catalysed by 3-hydroxyacyl-[acyl-carrier-protein] dehydratase: NMS_2314; UDP-3-O-[3-hydroxymyristoyl] N-acetylglucosamine deacetylase / 3-hydroxyacyl-[acyl-carrier-protein] dehydratase: NMS_2237.
12) trans-Oct-2-enoyl-[acp] => Octanoyl-[acp]. Octanoyl-[acp] + NAD+ <=> trans-Oct-2-enoyl-[acp] + NADH + H+ (R04958, EC 1.3.1.9). Catalysed by enoyl-[acyl-carrier protein] reductase I: NMS_1876; enoyl-[acyl-carrier protein] reductase II: NMS_0039. Alternatively: Octanoyl-[acp] + NADP+ <=> trans-Oct-2-enoyl-[acp] + NADPH + H+ (R04959, EC 1.3.1.10). Catalysed by enoyl-[acyl-carrier protein] reductase I: NMS_1876.
13) Octanoyl-[acp] + Malonyl-[acyl-carrier protein] => 3-Oxodecanoyl-[acp]. Octanoyl-[acp] + Malonyl-[acyl-carrier protein] <=> 3-Oxodecanoyl-[acp] + CO2 + Acyl-carrier protein (R04960, EC 2.3.1.179, 2.3.1.41). Catalysed by 3-oxoacyl-[acyl-carrier-protein] synthase I: NMS_2315; 3-oxoacyl-[acyl-carrier-protein] synthase II: NMS_0589.
14) 3-Oxodecanoyl-[acp] => (3R)-3-Hydroxydecanoyl-[acyl-carrier protein]. Reaction R04534.
15) (3R)-3-Hydroxydecanoyl-[acyl-carrier protein] => trans-Dec-2-enoyl-[acp]. (3R)-3-Hydroxydecanoyl-[acyl-carrier protein] <=> trans-Dec-2-enoyl-[acp] + H2O (R04535, EC 4.2.1.59). Catalysed by 3-hydroxyacyl-[acyl-carrier-protein] dehydratase: NMS_2314; UDP-3-O-[3-hydroxymyristoyl] N-acetylglucosamine deacetylase / 3-hydroxyacyl-[acyl-carrier-protein] dehydratase: NMS_2237.
16) trans-Dec-2-enoyl-[acp] => Decanoyl-[acp]. Decanoyl-[acp] + NAD+ <=> trans-Dec-2-enoyl-[acp] + NADH + H+ (R04961, EC 1.3.1.9). Catalysed by enoyl-[acyl-carrier protein] reductase I: NMS_1876; enoyl-[acyl-carrier protein] reductase II: NMS_0039. Alternatively: Decanoyl-[acp] + NADP+ <=> trans-Dec-2-enoyl-[acp] + NADPH + H+ (R04962, EC 1.3.1.10). Catalysed by enoyl-[acyl-carrier protein] reductase I: NMS_1876.
17) Decanoyl-[acp] + Malonyl-[acyl-carrier protein] => 3-Oxododecanoyl-[acp]. Decanoyl-[acp] + Malonyl-[acyl-carrier protein] <=> 3-Oxododecanoyl-[acp] + CO2 + Acyl-carrier protein (R04963, EC 2.3.1.179, 2.3.1.41). Catalysed by 3-oxoacyl-[acyl-carrier-protein] synthase I: NMS_2315; 3-oxoacyl-[acyl-carrier-protein] synthase II: NMS_0589.
18) 3-Oxododecanoyl-[acp] => (3R)-3-Hydroxydodecanoyl-[acyl-carrier protein]. Reaction R04964.
19) (3R)-3-Hydroxydodecanoyl-[acyl-carrier protein] => trans-Dodec-2-enoyl-[acp]. (3R)-3-Hydroxydodecanoyl-[acyl-carrier protein] <=> trans-Dodec-2-enoyl-[acp] + H2O (R04965, EC 4.2.1.59). Catalysed by 3-hydroxyacyl-[acyl-carrier-protein] dehydratase: NMS_2314; UDP-3-O-[3-hydroxymyristoyl] N-acetylglucosamine deacetylase / 3-hydroxyacyl-[acyl-carrier-protein] dehydratase: NMS_2237.
20) trans-Dodec-2-enoyl-[acp] => Dodecanoyl-[acyl-carrier protein]. Dodecanoyl-[acyl-carrier protein] + NAD+ <=> trans-Dodec-2-enoyl-[acp] + NADH + H+ (R04724, EC 1.3.1.9). Catalysed by enoyl-[acyl-carrier protein] reductase I: NMS_1876; enoyl-[acyl-carrier protein] reductase II: NMS_0039. Alternatively: Dodecanoyl-[acyl-carrier protein] + NADP+ <=> trans-Dodec-2-enoyl-[acp] + NADPH + H+ (R04725, EC 1.3.1.10). Catalysed by enoyl-[acyl-carrier protein] reductase I: NMS_1876.
21) Dodecanoyl-[acyl-carrier protein] + Malonyl-[acyl-carrier protein] => 3-Oxotetradecanoyl-[acp]. Dodecanoyl-[acyl-carrier protein] + Malonyl-[acyl-carrier protein] <=> 3-Oxotetradecanoyl-[acp] + CO2 + Acyl-carrier protein (R04726, EC 2.3.1.179, 2.3.1.41). Catalysed by 3-oxoacyl-[acyl-carrier-protein] synthase I: NMS_2315; 3-oxoacyl-[acyl-carrier-protein] synthase II: NMS_0589.
22) 3-Oxotetradecanoyl-[acp] => (3R)-3-Hydroxytetradecanoyl-[acyl-carrier protein]. Reaction R04566.
23) (3R)-3-Hydroxytetradecanoyl-[acyl-carrier protein] => trans-Tetradec-2-enoyl-[acp]. (3R)-3-Hydroxytetradecanoyl-[acyl-carrier protein] <=> trans-Tetradec-2-enoyl-[acp] + H2O (R04568, EC 4.2.1.59). Catalysed by 3-hydroxyacyl-[acyl-carrier-protein] dehydratase: NMS_2314; UDP-3-O-[3-hydroxymyristoyl] N-acetylglucosamine deacetylase / 3-hydroxyacyl-[acyl-carrier-protein] dehydratase: NMS_2237.
24) trans-Tetradec-2-enoyl-[acp] => Tetradecanoyl-[acp]. Tetradecanoyl-[acp] + NAD+ <=> trans-Tetradec-2-enoyl-[acp] + NADH + H+ (R04966, EC 1.3.1.9). Catalysed by enoyl-[acyl-carrier protein] reductase I: NMS_1876; enoyl-[acyl-carrier protein] reductase II: NMS_0039. Alternatively: Tetradecanoyl-[acp] + NADP+ <=> trans-Tetradec-2-enoyl-[acp] + NADPH + H+ (R04967, EC 1.3.1.10). Catalysed by enoyl-[acyl-carrier protein] reductase I: NMS_1876.
25) Tetradecanoyl-[acp] + Malonyl-[acyl-carrier protein] => 3-Oxohexadecanoyl-[acp]. Tetradecanoyl-[acp] + Malonyl-[acyl-carrier protein] <=> 3-Oxohexadecanoyl-[acp] + CO2 + Acyl-carrier protein (R04968, EC 2.3.1.179, 2.3.1.41). Catalysed by 3-oxoacyl-[acyl-carrier-protein] synthase I: NMS_2315; 3-oxoacyl-[acyl-carrier-protein] synthase II: NMS_0589.
26) 3-Oxohexadecanoyl-[acp] => (3R)-3-Hydroxypalmitoyl-[acyl-carrier protein]. Reaction R04543.
27) (3R)-3-Hydroxypalmitoyl-[acyl-carrier protein] => trans-Hexadec-2-enoyl-[acp]. (3R)-3-Hydroxypalmitoyl-[acyl-carrier protein] <=> trans-Hexadec-2-enoyl-[acp] + H2O (R04544, EC 4.2.1.59). Catalysed by 3-hydroxyacyl-[acyl-carrier-protein] dehydratase: NMS_2314; UDP-3-O-[3-hydroxymyristoyl] N-acetylglucosamine deacetylase / 3-hydroxyacyl-[acyl-carrier-protein] dehydratase: NMS_2237.
28) trans-Hexadec-2-enoyl-[acp] => Hexadecanoyl-[acp]. Hexadecanoyl-[acp] + NAD+ <=> trans-Hexadec-2-enoyl-[acp] + NADH + H+ (R04969, EC 1.3.1.9). Catalysed by enoyl-[acyl-carrier protein] reductase I: NMS_1876; enoyl-[acyl-carrier protein] reductase II: NMS_0039. Alternatively: Hexadecanoyl-[acp] + NADP+ <=> trans-Hexadec-2-enoyl-[acp] + NADPH + H+ (R04970, EC 1.3.1.10). Catalysed by enoyl-[acyl-carrier protein] reductase I: NMS_1876.

## Fatty acid biosynthesis, initiation (module M00082, partly present)
1) Acetyl-CoA => Malonyl-CoA. ATP + Acetyl-CoA + HCO3- <=> ADP + Orthophosphate + Malonyl-CoA (R00742, EC 6.4.1.2). Catalysed by acetyl-CoA carboxylase, biotin carboxylase subunit: NMS_0787; acetyl-CoA carboxylase carboxyl transferase subunit alpha: NMS_0105; acetyl-CoA carboxylase carboxyl transferase subunit beta: NMS_1301; acetyl-CoA carboxylase biotin carboxyl carrier protein: NMS_0789.
2) Malonyl-CoA => Malonyl-[acyl-carrier protein]. Malonyl-CoA + Acyl-carrier protein <=> CoA + Malonyl-[acyl-carrier protein] (R01626, EC 2.3.1.39). Catalysed by [acyl-carrier-protein] S-malonyltransferase: NMS_1097.
3) From the substrate of step 1: Acetyl-CoA => Acetyl-[acyl-carrier protein]. Reaction R01624.
4) Acetyl-[acyl-carrier protein] + Malonyl-[acyl-carrier protein] => Acetoacetyl-[acp]. Reaction R04355 (NMS_2315, NMS_0589), as in step 1 of module M00083.

## Further reactions
- (S)-3-Hydroxyhexadecanoyl-CoA <=> 3-Oxopalmitoyl-CoA. (S)-3-Hydroxyhexadecanoyl-CoA + NAD+ <=> 3-Oxopalmitoyl-CoA + NADH + H+ (R04737, EC 1.1.1.35). Catalysed by 3-hydroxyacyl-CoA dehydrogenase: NMS_2615.
- 3-Oxopalmitoyl-CoA <=> Tetradecanoyl-CoA + Acetyl-CoA. Tetradecanoyl-CoA + Acetyl-CoA <=> CoA + 3-Oxopalmitoyl-CoA (R03991, EC 2.3.1.16). Catalysed by acetyl-CoA acyltransferase: NMS_2616.
- (S)-3-Hydroxytetradecanoyl-CoA <=> 3-Oxotetradecanoyl-CoA. (S)-3-Hydroxytetradecanoyl-CoA + NAD+ <=> 3-Oxotetradecanoyl-CoA + NADH (R04739, EC 1.1.1.35). Catalysed by 3-hydroxyacyl-CoA dehydrogenase: NMS_2615.
- 3-Oxotetradecanoyl-CoA <=> Lauroyl-CoA + Acetyl-CoA. Lauroyl-CoA + Acetyl-CoA <=> CoA + 3-Oxotetradecanoyl-CoA (R03858, EC 2.3.1.16). Catalysed by acetyl-CoA acyltransferase: NMS_2616.
- (S)-3-Hydroxydodecanoyl-CoA <=> 3-Oxododecanoyl-CoA. (S)-3-Hydroxydodecanoyl-CoA + NAD+ <=> 3-Oxododecanoyl-CoA + NADH + H+ (R04741, EC 1.1.1.35). Catalysed by 3-hydroxyacyl-CoA dehydrogenase: NMS_2615.
- 3-Oxododecanoyl-CoA <=> Decanoyl-CoA + Acetyl-CoA. Decanoyl-CoA + Acetyl-CoA <=> CoA + 3-Oxododecanoyl-CoA (R04742, EC 2.3.1.16). Catalysed by acetyl-CoA acyltransferase: NMS_2616.
- (S)-Hydroxydecanoyl-CoA <=> 3-Oxodecanoyl-CoA. (S)-Hydroxydecanoyl-CoA + NAD+ <=> 3-Oxodecanoyl-CoA + NADH + H+ (R04743, EC 1.1.1.35). Catalysed by 3-hydroxyacyl-CoA dehydrogenase: NMS_2615.
- 3-Oxodecanoyl-CoA <=> Octanoyl-CoA + Acetyl-CoA. Octanoyl-CoA + Acetyl-CoA <=> CoA + 3-Oxodecanoyl-CoA (R03778, EC 2.3.1.16). Catalysed by acetyl-CoA acyltransferase: NMS_2616.
- (S)-3-Hydroxyoctanoyl-CoA <=> 3-Oxooctanoyl-CoA. (S)-3-Hydroxyoctanoyl-CoA + NAD+ <=> 3-Oxooctanoyl-CoA + NADH + H+ (R04745, EC 1.1.1.35). Catalysed by 3-hydroxyacyl-CoA dehydrogenase: NMS_2615.
- 3-Oxooctanoyl-CoA <=> Hexanoyl-CoA + Acetyl-CoA. Hexanoyl-CoA + Acetyl-CoA <=> CoA + 3-Oxooctanoyl-CoA (R04747, EC 2.3.1.16). Catalysed by acetyl-CoA acyltransferase: NMS_2616.
- (S)-Hydroxyhexanoyl-CoA <=> 3-Oxohexanoyl-CoA. (S)-Hydroxyhexanoyl-CoA + NAD+ <=> 3-Oxohexanoyl-CoA + NADH + H+ (R04748, EC 1.1.1.35). Catalysed by 3-hydroxyacyl-CoA dehydrogenase: NMS_2615.
- 3-Oxohexanoyl-CoA <=> Butanoyl-CoA + Acetyl-CoA. Acetyl-CoA + Butanoyl-CoA <=> CoA + 3-Oxohexanoyl-CoA (R01177, EC 2.3.1.16, 2.3.1.9). Catalysed by acetyl-CoA C-acetyltransferase: NMS_2665; acetyl-CoA acyltransferase: NMS_2616.
- (S)-3-Hydroxybutanoyl-CoA <=> Acetoacetyl-CoA. (S)-3-Hydroxybutanoyl-CoA + NAD+ <=> Acetoacetyl-CoA + NADH + H+ (R01975, EC 1.1.1.35). Catalysed by 3-hydroxyacyl-CoA dehydrogenase: NMS_2615.
- Acetoacetyl-CoA <=> Acetyl-CoA. 2 Acetyl-CoA <=> CoA + Acetoacetyl-CoA (R00238, EC 2.3.1.16, 2.3.1.9). Catalysed by acetyl-CoA C-acetyltransferase: NMS_2665; acetyl-CoA acyltransferase: NMS_2616.
- Hexadecanoic acid => Palmitoyl-CoA. ATP + Hexadecanoic acid + CoA <=> AMP + Palmitoyl-CoA + Diphosphate (R01280, EC 6.2.1.3). Catalysed by long-chain-fatty-acid---CoA ligase: NMS_2391.
- Hexadecanoyl-[acp] => 3-Oxostearoyl-[acp]. Hexadecanoyl-[acp] + Malonyl-[acyl-carrier protein] <=> 3-Oxostearoyl-[acp] + Acyl-carrier protein + CO2 (R07762, EC 2.3.1.179, 2.3.1.41). Catalysed by 3-oxoacyl-[acyl-carrier-protein] synthase I: NMS_2315; 3-oxoacyl-[acyl-carrier-protein] synthase II: NMS_0589.
- (3R)-3-Hydroxyoctadecanoyl-[acyl-carrier protein] => (2E)-Octadecenoyl-[acp]. (3R)-3-Hydroxyoctadecanoyl-[acyl-carrier protein] <=> (2E)-Octadecenoyl-[acp] + H2O (R07764, EC 2.3.1.-, 4.2.1.-). Catalysed by 3-hydroxyacyl-[acyl-carrier-protein] dehydratase: NMS_2314.
- (2E)-Octadecenoyl-[acp] => Octadecanoyl-[acyl-carrier protein]. (2E)-Octadecenoyl-[acp] + NADH + H+ <=> Octadecanoyl-[acyl-carrier protein] + NAD+ (R07765, EC 1.3.1.9). Catalysed by enoyl-[acyl-carrier protein] reductase I: NMS_1876; enoyl-[acyl-carrier protein] reductase II: NMS_0039.
- Links Octadecanoyl-[acyl-carrier protein] and Oleoyl-[acyl-carrier protein]. Octadecanoyl-[acyl-carrier protein] + 2 Reduced ferredoxin + Oxygen + 2 H+ <=> Oleoyl-[acyl-carrier protein] + 2 Oxidized ferredoxin + 2 H2O (R03370, EC 1.14.19.2). Catalysed by acyl-[acyl-carrier protein] desaturase: NMS_0975.

## Modules complete in this genome
- beta-Oxidation, acyl-CoA synthesis (M00086)
- Fatty acid biosynthesis, elongation (M00083)
